Cardiolipin Biosynthesis CL(12:0/15:1(9Z)/16:1(9Z)/25:1(11Z)) (SMP0006303, PW007101)

Organism: Saccharomyces cerevisiae
Category: Metabolite Pathway / Metabolic

Summary:
The biosynthesis of cardiolipin (CL) begins in the endoplasmic reticulum. Glycerone phosphate interacts with an NADPH resulting in the release of NADP and glycerol 3-phosphate. Glycerol 3-phosphate reacts with glycerol-3-phosphate O-acyltransferase resulting in the release of 1-acyl-sn-glycerol 3-phosphate (lysophosphatidic acid or LysoPA). The resulting compound reacts with an acyl-CoA via lysophosphatidate acyltransferase, resulting in the release of a phosphatidic acid (PA or 1,2-diacyl-sn-glycerol 3-phosphate). Phosphatidic acid is transported to the mitochondrial outer membrane. Once in, it gets transported into the mitochondrial inner membrane. The phosphatidic acid reacts with cytidine triphosphate through a phosphatidate cytidyltransferase resulting in the release of a CDP-diacylglycerol (CDP-DG). The resulting compound reacts with a glycerol 3-phosphate through a CDP-diacylglycerol-glycerol-3-phosphate 3-phosphatidyltransferase resulting in the release of cytidine monophosphate and phosphatidylglycerophosphate (PGP). PGP reacts with phosphatidylglycerophosphatase GEP4 resulting in the release of phosphatidylglycerol (PG). PG reacts with a CDP-DG through a cardiolipin synthase resulting in the release of CL and cytidine monophosphate. Cardiolipin remodelling begins with the removal of an acyl chain to form 1-monolysocardiolipin (1-MLCL) via the lipase Cld1p. This is followed by the enzyme Taz1p transferring an acyl chain from a phospholipid (e.g. phosphatidylcholine) to reform cardiolipin.

Reactions:
1. Hydrogen Ion + Glycerone phosphate + NADPH => NADP + Glycerol 3-phosphate
2. (2E)-Hexadecenoyl-CoA + Glycerol 3-phosphate => Coenzyme A + 1-palmitoylglycerol 3-phosphate; catalysed by Glycerol-3-phosphate O-acyltransferase (GPT2, SCT1)
3. Palmityl-CoA + 1-palmitoylglycerol 3-phosphate => Coenzyme A + PA(12:0/15:1(9Z)); catalysed by oleoyl-CoA: lysophosphatidate acyltransferase (LOA1, ALE1, TGL4, SLC1, TGL5)
4. Transport: PA(12:0/15:1(9Z)) [Mitochondrial Outer Membrane] => PA(12:0/15:1(9Z)) [Inner Membrane]; transporter: Ups1/Mdm35p heterodimer (UPS1, MDM35)
5. Transport: PA(12:0/15:1(9Z)) [Endoplasmic Reticulum] => PA(12:0/15:1(9Z)) [Mitochondrial Outer Membrane]; transporter: ERMES COMPLEX (MMM1, MDM12, MDM10, MDM34)
6. Cytidine triphosphate + Hydrogen Ion + PA(12:0/15:1(9Z)) => CDP-DG(12:0/15:1(9Z)) + Pyrophosphate; catalysed by Phosphatidate cytidylyltransferase (CDS1, TAM41); EC 2.7.7.41
7. CDP-DG(12:0/15:1(9Z)) + Glycerol 3-phosphate => Cytidine monophosphate + PGP(16:0/16:0) + Hydrogen Ion; catalysed by CDP-diacylglycerol--glycerol-3-phosphate 3-phosphatidyltransferase (PGS1); EC 2.7.8.5
8. Water + PGP(16:0/16:0) => PG(16:0/16:0) + Phosphate; catalysed by Phosphatidylglycerophosphatase GEP4, mitochondrial (GEP4); EC 3.1.3.27
9. PG(16:0/16:0) + CDP-DG(16:1(9Z)/25:1(11Z)) => Cytidine monophosphate + Hydrogen Ion + CL(12:0/15:1(9Z)/16:1(9Z)/25:1(11Z)); catalysed by Cardiolipin synthase (CMP-forming) (CRD1); EC 2.7.8.41
10. CL(12:0/15:1(9Z)/16:1(9Z)/25:1(11Z)) => CL(12:0/15:1(9Z)/16:1(9Z)/25:1(11Z)) (the change is not specified)
11. CL(12:0/15:1(9Z)/16:1(9Z)/25:1(11Z)) => 1-MLCL(0:0/12:0/15:1(9Z)/16:1(9Z)); catalysed by lipase Cldp1 (CENPK1137D_3078)
12. 1-MLCL(0:0/12:0/15:1(9Z)/16:1(9Z)) => 2-MLCL(12:0/15:1(9Z)/16:1(9Z)/0:0)
13. 2-MLCL(12:0/15:1(9Z)/16:1(9Z)/0:0) => 2-MLCL(12:0/15:1(9Z)/16:1(9Z)/0:0) (the change is not specified)
14. 2-MLCL(12:0/15:1(9Z)/16:1(9Z)/0:0) => CL(12:0/15:1(9Z)/16:1(9Z)/25:1(11Z)); catalysed by transacylase Taz1p (CENPK1137D_1833)

Proteins:
Glycerol-3-phosphate O-acyltransferase 2 (GPT2, P36148); Glycerol-3-phosphate O-acyltransferase 1 (SCT1, P32784); acyl-CoA:lyso-phospholipid acyltransferase (ALE1, Q08548); Probable 1-acyl-sn-glycerol-3-phosphate acyltransferase (SLC1, P33333); Lipase 4 (TGL4, P36165); Lysophosphatidic acid:oleoyl-CoA acyltransferase 1 (LOA1, Q06508); Lipase 5 (TGL5, Q12043); CDP-diacylglycerol--glycerol-3-phosphate 3-phosphatidyltransferase (PGS1, P25578); Phosphatidate cytidylyltransferase, mitochondrial (TAM41, P53230); Phosphatidylglycerophosphatase GEP4, mitochondrial (GEP4, P38812); Protein UPS1, mitochondrial (UPS1, Q05776); Mitochondrial distribution and morphology protein 34 (MDM34, P53083); Phosphatidate cytidylyltransferase (CDS1, P38221); Mitochondrial distribution and morphology protein 35 (MDM35, O60200); Maintenance of mitochondrial morphology protein 1 (MMM1, P41800); Mitochondrial distribution and morphology protein 10 (MDM10, P18409); Mitochondrial distribution and morphology protein 12 (MDM12, Q92328); Cardiolipin synthase (CMP-forming) (CRD1, Q07560); lipase Cldp1 (CENPK1137D_3078, N1P9W4); transacylase Taz1p (CENPK1137D_1833, N1NWI7)

Metabolites:
(2E)-Hexadecenoyl-CoA; 1-MLCL(0:0/12:0/15:1(9Z)/16:1(9Z)); 1-palmitoylglycerol 3-phosphate; 2-MLCL(12:0/15:1(9Z)/16:1(9Z)/0:0); CDP-DG(12:0/15:1(9Z)); CDP-DG(16:1(9Z)/25:1(11Z)); CL(12:0/15:1(9Z)/16:1(9Z)/25:1(11Z)); Coenzyme A; Cytidine monophosphate; Cytidine triphosphate; Glycerol 3-phosphate; Glycerone phosphate; Hydrogen Ion; NADP; NADPH; PA(12:0/15:1(9Z)); PG(16:0/16:0); PGP(16:0/16:0); Palmityl-CoA; Phosphate; Pyrophosphate; Water

References:
PMID 8196651, PMID 7961476, PMID 15210723, PMID 7476212, PMID 8789261, PMID 9169874, PMID 11544256, PMID 8196765, PMID 24374639, PMID 7608137, PMID 1332308, PMID 8972579, PMID 8203164